Path2Models BMID000000141834: Steroid degradation
Organism: Corynebacterium diphtheriae (strain INCA 402)
6 reactions and 1 gene.
The model assigns no subsystems; reactions are grouped by the KEGG pathway of their KEGG reaction, so a group may be only a fragment of its pathway. Arrows are two-way because the pipeline did not curate directions.

reaction | equation | compartment | EC | gene rule | PMID
4,5:9,10-diseco-3-hydroxy-5,9,17-trioxoandrosta-1(10),2-diene-4-oate hydrolase ( (2Z,4Z)-2-hydroxyhexa-2,4-dienoate-forming) | H2O + 3-Hydroxy-5,9,17-trioxo-4,5:9,10-disecoandrosta-1(10),2-dien-4-oate <=> H(+) + 2-Hydroxy-cis-hex-2,4-dienoate + 9,17-dioxo-1,2,3,4,10,19-hexanorandrostan-5-oate | intracellular | 3.7.1.17 | - | -
3,4-Dihydroxy-9,10-secoandrosta-1,3,5(10)-triene-9,17-dione:oxygen 4,5-oxidoreductase (decyclizing) | H(+) + 3-Hydroxy-5,9,17-trioxo-4,5:9,10-disecoandrosta-1(10),2-dien-4-oate <=> 3,4-dihydroxy-9,10-secoandrosta-1,3,5(10)-triene-9,17-dione + dioxygen | intracellular | 1.13.11.25 | - | -
3-hydroxy-9,10-secoandrosta-1,3,5(10)-triene-9,17-dione,FMNH2:oxygen oxidoreductase | H(+) + H2O + 3,4-dihydroxy-9,10-secoandrosta-1,3,5(10)-triene-9,17-dione + flavin mononucleotide <=> FMNH2 + dioxygen + 3-hydroxy-9,10-secoandrosta-1,3,5(10)-triene-9,17-dione | intracellular | 1.14.14.12 | - | -
R09885 | 3-hydroxy-9,10-secoandrosta-1,3,5(10)-triene-9,17-dione <=> 9alpha-hydroxyandrosta-1,4-diene-3,17-dione | intracellular | - | - | -
androsta-1,4-diene-3,17-dione,NADH:oxygen oxidoreductase (9alpha-hydroxylating) | H2O + 9alpha-hydroxyandrosta-1,4-diene-3,17-dione + NAD(+) <=> H(+) + NADH(2-) + androsta-1,4-diene-3,17-dione + dioxygen | intracellular | 1.14.13.142 | MetaCyc_GI1X_631_MONOMER | -
androstenedione:acceptor Delta1-oxidoreductase | androstenedione + an oxidized electron acceptor <=> AH2 + androsta-1,4-diene-3,17-dione | intracellular | 1.3.99.4 | - | -